Pathway: Biosynthesis of cofactors - Parabacteroides distasonis
KEGG pathway pdi01240
Organism: Parabacteroides distasonis (Prokaryotes > Bacteria > Bacteroidota > Parabacteroides)
Genes are placed on KEGG's reference pathway by orthology. The organism may not use every step.
Class: Pathway map

## Cobalamin biosynthesis, cobyrinate a,c-diamide => cobalamin (module M00122, complete in this genome)
1. Cob(II)yrinate a,c diamide => Adenosyl cobyrinate a,c diamide. 2 ATP + 2 Cob(II)yrinate a,c diamide + [Reduced NADPH---hemoprotein reductase] <=> 2 Triphosphate + 2 Adenosyl cobyrinate a,c diamide + [Oxidized NADPH---hemoprotein reductase] (R12184, EC 2.5.1.17). Catalysed by cob(I)alamin adenosyltransferase: BDI_1239, BDI_3327.
2. Adenosyl cobyrinate a,c diamide => Adenosyl cobyrinate hexaamide. Adenosyl cobyrinate a,c diamide + 4 L-Glutamine + 4 ATP + 4 H2O <=> Adenosyl cobyrinate hexaamide + 4 L-Glutamate + 4 Orthophosphate + 4 ADP (R05225, EC 6.3.5.10). Catalysed by adenosylcobyric acid synthase: BDI_1360.
3. Adenosyl cobyrinate hexaamide => Adenosyl cobinamide. ATP + Adenosyl cobyrinate hexaamide + (R)-1-Aminopropan-2-ol <=> ADP + Orthophosphate + Adenosyl cobinamide (R07302, EC 6.3.1.10). Catalysed by adenosylcobinamide-phosphate synthase: BDI_3959.
4. Adenosyl cobinamide => Adenosyl cobinamide phosphate. Adenosyl cobinamide + ATP <=> Adenosyl cobinamide phosphate + ADP (R05221, EC 2.7.1.156). Catalysed by adenosylcobinamide kinase / adenosylcobinamide-phosphate guanylyltransferase: BDI_3957. Alternatively: Adenosyl cobinamide + GTP <=> Adenosyl cobinamide phosphate + GDP (R06558, EC 2.7.1.156). Catalysed by adenosylcobinamide kinase / adenosylcobinamide-phosphate guanylyltransferase: BDI_3957.
- Alternative to steps 3-4: Adenosyl cobyrinate hexaamide => Adenosyl cobinamide phosphate. Adenosyl cobyrinate hexaamide + D-1-Aminopropan-2-ol O-phosphate + ATP <=> Adenosyl cobinamide phosphate + ADP + Orthophosphate (R06529, EC 6.3.1.10). Catalysed by adenosylcobinamide-phosphate synthase: BDI_3959.
5. Adenosyl cobinamide phosphate => Adenosine-GDP-cobinamide. Adenosyl cobinamide phosphate + GTP <=> Adenosine-GDP-cobinamide + Diphosphate (R05222, EC 2.7.7.62). Catalysed by adenosylcobinamide kinase / adenosylcobinamide-phosphate guanylyltransferase: BDI_3957.
6. New starting compound: Dimethylbenzimidazole => N1-(5-Phospho-alpha-D-ribosyl)-5,6-dimethylbenzimidazole. Nicotinate D-ribonucleotide + Dimethylbenzimidazole <=> Nicotinate + N1-(5-Phospho-alpha-D-ribosyl)-5,6-dimethylbenzimidazole + H+ (R04148, EC 2.4.2.21). Catalysed by nicotinate-nucleotide--dimethylbenzimidazole phosphoribosyltransferase: BDI_3956.
7. N1-(5-Phospho-alpha-D-ribosyl)-5,6-dimethylbenzimidazole => alpha-Ribazole. N1-(5-Phospho-alpha-D-ribosyl)-5,6-dimethylbenzimidazole + H2O <=> alpha-Ribazole + Orthophosphate (R04594, EC 3.1.3.73). Catalysed by alpha-ribazole phosphatase: BDI_3954.
8. Adenosine-GDP-cobinamide + alpha-Ribazole => Cobamide coenzyme. Cobamide coenzyme + GMP <=> Adenosine-GDP-cobinamide + alpha-Ribazole (R05223, EC 2.7.8.26). Catalysed by adenosylcobinamide-GDP ribazoletransferase: BDI_3955.

## Riboflavin biosynthesis, plants and bacteria, GTP => riboflavin/FMN/FAD (module M00125, complete in this genome)
1. GTP => 2,5-Diamino-6-(5-phospho-D-ribosylamino)pyrimidin-4(3H)-one. GTP + 4 H2O <=> Formate + 2,5-Diamino-6-(5-phospho-D-ribosylamino)pyrimidin-4(3H)-one + 2 Orthophosphate (R00425, EC 3.5.4.25). Catalysed by 3,4-dihydroxy 2-butanone 4-phosphate synthase / GTP cyclohydrolase II: BDI_3492.
2. 2,5-Diamino-6-(5-phospho-D-ribosylamino)pyrimidin-4(3H)-one => 5-Amino-6-(5'-phosphoribosylamino)uracil. 2,5-Diamino-6-(5-phospho-D-ribosylamino)pyrimidin-4(3H)-one + H2O <=> 5-Amino-6-(5'-phosphoribosylamino)uracil + Ammonia (R03459, EC 3.5.4.26). Catalysed by diaminohydroxyphosphoribosylaminopyrimidine deaminase / 5-amino-6-(5-phosphoribosylamino)uracil reductase: BDI_3695.
3. 5-Amino-6-(5'-phosphoribosylamino)uracil => 5-Amino-6-(5'-phospho-D-ribitylamino)uracil. 5-Amino-6-(5'-phospho-D-ribitylamino)uracil + NADP+ <=> 5-Amino-6-(5'-phosphoribosylamino)uracil + NADPH + H+ (R03458, EC 1.1.1.193). Catalysed by diaminohydroxyphosphoribosylaminopyrimidine deaminase / 5-amino-6-(5-phosphoribosylamino)uracil reductase: BDI_3695.
4. 5-Amino-6-(5'-phospho-D-ribitylamino)uracil => 5-Amino-6-(1-D-ribitylamino)uracil. 5-Amino-6-(5'-phospho-D-ribitylamino)uracil + H2O <=> 5-Amino-6-(1-D-ribitylamino)uracil + Orthophosphate (R07280, EC 3.1.3.104). Catalysed by FMN hydrolase / 5-amino-6-(5-phospho-D-ribitylamino)uracil phosphatase: BDI_1214; 5-amino-6-(5-phospho-D-ribitylamino)uracil phosphatase: BDI_0508.
5. New starting compound: D-Ribulose 5-phosphate => L-3,4-Dihydroxybutan-2-one 4-phosphate. D-Ribulose 5-phosphate <=> L-3,4-Dihydroxybutan-2-one 4-phosphate + Formate (R07281, EC 4.1.99.12). Catalysed by 3,4-dihydroxy 2-butanone 4-phosphate synthase / GTP cyclohydrolase II: BDI_3492.
6. 5-Amino-6-(1-D-ribitylamino)uracil + L-3,4-Dihydroxybutan-2-one 4-phosphate => 6,7-Dimethyl-8-(D-ribityl)lumazine. 5-Amino-6-(1-D-ribitylamino)uracil + L-3,4-Dihydroxybutan-2-one 4-phosphate <=> 6,7-Dimethyl-8-(D-ribityl)lumazine + 2 H2O + Orthophosphate (R04457, EC 2.5.1.78). Catalysed by 6,7-dimethyl-8-ribityllumazine synthase: BDI_0200.
7. 6,7-Dimethyl-8-(D-ribityl)lumazine => Riboflavin. 2 6,7-Dimethyl-8-(D-ribityl)lumazine <=> Riboflavin + 5-Amino-6-(1-D-ribitylamino)uracil (R00066, EC 2.5.1.9). Catalysed by riboflavin synthase: BDI_0352.
8. Riboflavin => FMN. ATP + Riboflavin <=> ADP + FMN (R00549, EC 2.7.1.26). Catalysed by riboflavin kinase / FMN adenylyltransferase: BDI_3100.
9. FMN => FAD. ATP + FMN <=> Diphosphate + FAD (R00161, EC 2.7.7.2). Catalysed by riboflavin kinase / FMN adenylyltransferase: BDI_3100.

## Tetrahydrofolate biosynthesis, GTP => THF (module M00126, complete in this genome)
1. GTP => Formamidopyrimidine nucleoside triphosphate. GTP + H2O <=> Formamidopyrimidine nucleoside triphosphate (R00428, EC 3.5.4.16). Catalysed by GTP cyclohydrolase IA: BDI_2693.
2. Formamidopyrimidine nucleoside triphosphate => 2,5-Diaminopyrimidine nucleoside triphosphate. Formamidopyrimidine nucleoside triphosphate + H2O <=> 2,5-Diaminopyrimidine nucleoside triphosphate + Formate (R05046, EC 3.5.4.16). Catalysed by GTP cyclohydrolase IA: BDI_2693.
3. 2,5-Diaminopyrimidine nucleoside triphosphate <=> 2,5-Diamino-6-(5'-triphosphoryl-3',4'-trihydroxy-2'-oxopentyl)-amino-4-oxopyrimidine (R05048, EC 3.5.4.16). Catalysed by GTP cyclohydrolase IA: BDI_2693.
4. 2,5-Diamino-6-(5'-triphosphoryl-3',4'-trihydroxy-2'-oxopentyl)-amino-4-oxopyrimidine => 7,8-Dihydroneopterin 3'-triphosphate. 7,8-Dihydroneopterin 3'-triphosphate + H2O <=> 2,5-Diamino-6-(5'-triphosphoryl-3',4'-trihydroxy-2'-oxopentyl)-amino-4-oxopyrimidine (R04639, EC 3.5.4.16). Catalysed by GTP cyclohydrolase IA: BDI_2693.
5. 7,8-Dihydroneopterin 3'-triphosphate => Dihydroneopterin phosphate. Reaction R04638. No gene is listed for this step.
6. Dihydroneopterin phosphate => 7,8-Dihydroneopterin. Reaction R04621. No gene is listed for this step.
- Alternative to steps 5-6: 7,8-Dihydroneopterin 3'-triphosphate => 7,8-Dihydroneopterin. 7,8-Dihydroneopterin 3'-triphosphate + 3 H2O <=> 7,8-Dihydroneopterin + 3 Orthophosphate (R04620, EC 3.1.3.1). Catalysed by alkaline phosphatase: BDI_0912, BDI_3180.
7. 7,8-Dihydroneopterin => 6-(Hydroxymethyl)-7,8-dihydropterin. 7,8-Dihydroneopterin <=> Glycolaldehyde + 6-(Hydroxymethyl)-7,8-dihydropterin (R03504, EC 4.1.2.25). Catalysed by 7,8-dihydroneopterin aldolase/epimerase/oxygenase: BDI_0005.
8. 6-(Hydroxymethyl)-7,8-dihydropterin => 6-Hydroxymethyl-7,8-dihydropterin diphosphate. ATP + 6-(Hydroxymethyl)-7,8-dihydropterin <=> AMP + 6-Hydroxymethyl-7,8-dihydropterin diphosphate (R03503, EC 2.7.6.3). Catalysed by 2-amino-4-hydroxy-6-hydroxymethyldihydropteridine diphosphokinase: BDI_1459, BDI_2404.
9. From the product of step 7: 6-(Hydroxymethyl)-7,8-dihydropterin => Dihydropteroate. 6-(Hydroxymethyl)-7,8-dihydropterin + 4-Aminobenzoate <=> Dihydropteroate + H2O (R03066, EC 2.5.1.15). Catalysed by dihydropteroate synthase: BDI_3367.
10. From the product of step 8: 6-Hydroxymethyl-7,8-dihydropterin diphosphate => Dihydropteroate. 6-Hydroxymethyl-7,8-dihydropterin diphosphate + 4-Aminobenzoate <=> Diphosphate + Dihydropteroate (R03067, EC 2.5.1.15). Catalysed by dihydropteroate synthase: BDI_3367.
11. Dihydropteroate => Dihydrofolate. ATP + Dihydropteroate + L-Glutamate <=> ADP + Orthophosphate + Dihydrofolate (R02237, EC 6.3.2.12, 6.3.2.17). Catalysed by dihydrofolate synthase / folylpolyglutamate synthase: BDI_0761.
12. Dihydrofolate <=> Tetrahydrofolate. Tetrahydrofolate + NAD+ <=> Dihydrofolate + NADH + H+ (R00936, EC 1.5.1.3). Catalysed by dihydrofolate reductase: BDI_3748. Alternatively: Tetrahydrofolate + NADP+ <=> Dihydrofolate + NADPH + H+ (R00939, EC 1.5.1.3). Catalysed by dihydrofolate reductase: BDI_3748.

## De novo pyrimidine biosynthesis, glutamine (+ PRPP) => UMP (module M00051, complete in this genome)
1. L-Glutamine => Carbamoyl phosphate. 2 ATP + L-Glutamine + HCO3- + H2O <=> 2 ADP + Orthophosphate + L-Glutamate + Carbamoyl phosphate (R00575, EC 6.3.5.5). Catalysed by carbamoyl-phosphate synthase large subunit: BDI_0431, BDI_0580, BDI_3425, BDI_3619; carbamoyl-phosphate synthase small subunit: BDI_0579.
2. Carbamoyl phosphate => N-Carbamoyl-L-aspartate. Carbamoyl phosphate + L-Aspartate <=> Orthophosphate + N-Carbamoyl-L-aspartate (R01397, EC 2.1.3.2). Catalysed by aspartate carbamoyltransferase catalytic subunit: BDI_0841; aspartate carbamoyltransferase regulatory subunit: BDI_0840.
3. N-Carbamoyl-L-aspartate => (S)-Dihydroorotate. (S)-Dihydroorotate + H2O <=> N-Carbamoyl-L-aspartate (R01993, EC 3.5.2.3). Catalysed by dihydroorotase: BDI_1301.
4. (S)-Dihydroorotate => Orotate. (S)-Dihydroorotate + Fumarate <=> Orotate + Succinate (R01867, EC 1.3.98.1). Catalysed by dihydroorotate dehydrogenase (fumarate): BDI_0543. Alternatively: (S)-Dihydroorotate + NAD+ <=> Orotate + H+ + NADH (R01869, EC 1.3.1.14). Catalysed by dihydroorotate dehydrogenase electron transfer subunit: BDI_1113; dihydroorotate dehydrogenase (NAD+) catalytic subunit: BDI_1112.
5. Orotate + 5-Phospho-alpha-D-ribose 1-diphosphate => Orotidine 5'-phosphate. Orotidine 5'-phosphate + Diphosphate <=> Orotate + 5-Phospho-alpha-D-ribose 1-diphosphate (R01870, EC 2.4.2.10). Catalysed by orotate phosphoribosyltransferase: BDI_3691.
6. Orotidine 5'-phosphate => UMP. Orotidine 5'-phosphate <=> UMP + CO2 (R00965, EC 4.1.1.23). Catalysed by orotidine-5'-phosphate decarboxylase: BDI_2103.

## Pyrimidine ribonucleotide biosynthesis, UMP => UDP/UTP,CDP/CTP (module M00052, complete in this genome)
1. UMP <=> UDP. ATP + UMP <=> ADP + UDP (R00158, EC 2.7.4.22). Catalysed by uridylate kinase: BDI_3371.
2. UDP <=> UTP. ATP + UDP <=> ADP + UTP (R00156, EC 2.7.4.6). Catalysed by nucleoside-diphosphate kinase: BDI_1575.
3. UTP => CTP. ATP + UTP + Ammonia <=> ADP + Orthophosphate + CTP (R00571, EC 6.3.4.2). Catalysed by CTP synthase: BDI_0519. Alternatively: ATP + UTP + L-Glutamine + H2O <=> ADP + Orthophosphate + CTP + L-Glutamate (R00573, EC 6.3.4.2). Catalysed by CTP synthase: BDI_0519.
4. CTP <=> CDP. ATP + CDP <=> ADP + CTP (R00570, EC 2.7.4.6). Catalysed by nucleoside-diphosphate kinase: BDI_1575.

## NAD biosynthesis, aspartate => quinolinate => NAD (module M00115, complete in this genome)
1. L-Aspartate => Iminoaspartate. L-Aspartate + Oxygen <=> Iminoaspartate + Hydrogen peroxide (R00481, EC 1.4.3.16). Catalysed by L-aspartate oxidase: BDI_3033.
2. Iminoaspartate => Quinolinate. Quinolinate + 2 H2O + Orthophosphate <=> Iminoaspartate + Glycerone phosphate (R04292, EC 2.5.1.72). Catalysed by quinolinate synthase: BDI_3014.
3. Quinolinate => Nicotinate D-ribonucleotide. Nicotinate D-ribonucleotide + Diphosphate + CO2 <=> Quinolinate + 5-Phospho-alpha-D-ribose 1-diphosphate (R03348, EC 2.4.2.19). Catalysed by nicotinate-nucleotide pyrophosphorylase (carboxylating): BDI_2086.
4. Nicotinate D-ribonucleotide => Deamino-NAD+. ATP + Nicotinate D-ribonucleotide <=> Diphosphate + Deamino-NAD+ (R03005, EC 2.7.7.18). Catalysed by nicotinate-nucleotide adenylyltransferase: BDI_0155.
5. Deamino-NAD+ => NAD+. ATP + Deamino-NAD+ + L-Glutamine + H2O <=> AMP + Diphosphate + NAD+ + L-Glutamate (R00257, EC 6.3.5.1). Catalysed by NAD+ synthase (glutamine-hydrolysing): BDI_0318.

## Pantothenate biosynthesis, valine/L-aspartate => pantothenate (module M00119, complete in this genome)
1. L-Valine <=> 3-Methyl-2-oxobutanoic acid. L-Valine + 2-Oxoglutarate <=> 3-Methyl-2-oxobutanoic acid + L-Glutamate (R01214, EC 2.6.1.42). Catalysed by branched-chain amino acid aminotransferase: BDI_1775.
2. 3-Methyl-2-oxobutanoic acid => 2-Dehydropantoate. 5,10-Methylenetetrahydrofolate + 3-Methyl-2-oxobutanoic acid + H2O <=> Tetrahydrofolate + 2-Dehydropantoate (R01226, EC 2.1.2.11). Catalysed by 3-methyl-2-oxobutanoate hydroxymethyltransferase: BDI_0812.
3. 2-Dehydropantoate => (R)-Pantoate. (R)-Pantoate + NADP+ <=> 2-Dehydropantoate + NADPH + H+ (R02472, EC 1.1.1.169). Catalysed by 2-dehydropantoate 2-reductase: BDI_1723.
4. New starting compound: L-Aspartate => beta-Alanine. L-Aspartate <=> beta-Alanine + CO2 (R00489, EC 4.1.1.11). Catalysed by aspartate 1-decarboxylase: BDI_0214.
5. (R)-Pantoate + beta-Alanine => Pantothenate. ATP + (R)-Pantoate + beta-Alanine <=> AMP + Diphosphate + Pantothenate (R02473, EC 6.3.2.1). Catalysed by pantoate--beta-alanine ligase: BDI_0213.

## Coenzyme A biosynthesis, pantothenate => CoA (module M00120, complete in this genome)
1. Pantothenate => D-4'-Phosphopantothenate. ATP + Pantothenate <=> ADP + D-4'-Phosphopantothenate (R03018, EC 2.7.1.33). Catalysed by type III pantothenate kinase: BDI_0179; type II pantothenate kinase: BDI_2301.
2. D-4'-Phosphopantothenate => (R)-4'-Phosphopantothenoyl-L-cysteine. CTP + D-4'-Phosphopantothenate + L-Cysteine <=> CMP + Diphosphate + (R)-4'-Phosphopantothenoyl-L-cysteine (R04231, EC 6.3.2.5). Catalysed by phosphopantothenoylcysteine decarboxylase / phosphopantothenate---cysteine ligase: BDI_0697.
3. (R)-4'-Phosphopantothenoyl-L-cysteine => Pantetheine 4'-phosphate. (R)-4'-Phosphopantothenoyl-L-cysteine <=> Pantetheine 4'-phosphate + CO2 (R03269, EC 4.1.1.36). Catalysed by phosphopantothenoylcysteine decarboxylase / phosphopantothenate---cysteine ligase: BDI_0697.
4. Pantetheine 4'-phosphate => Dephospho-CoA. ATP + Pantetheine 4'-phosphate <=> Diphosphate + Dephospho-CoA (R03035, EC 2.7.7.3). Catalysed by pantetheine-phosphate adenylyltransferase: BDI_3348.
5. Dephospho-CoA => CoA. ATP + Dephospho-CoA <=> ADP + CoA (R00130, EC 2.7.1.24). Catalysed by dephospho-CoA kinase: BDI_1861.

## Biotin biosynthesis, pimeloyl-ACP/CoA => biotin (module M00123, complete in this genome)
1. Pimeloyl-[acyl-carrier protein] => 8-Amino-7-oxononanoate. Pimeloyl-[acyl-carrier protein] + L-Alanine <=> 8-Amino-7-oxononanoate + Acyl-carrier protein + CO2 (R10124, EC 2.3.1.47). Catalysed by 8-amino-7-oxononanoate synthase: BDI_1877, BDI_1915.
2. New starting compound: Pimeloyl-CoA => 8-Amino-7-oxononanoate. Pimeloyl-CoA + L-Alanine <=> 8-Amino-7-oxononanoate + CoA + CO2 (R03210, EC 2.3.1.47). Catalysed by 8-amino-7-oxononanoate synthase: BDI_1877, BDI_1915.
3. 8-Amino-7-oxononanoate => 7,8-Diaminononanoate. S-Adenosyl-L-methionine + 8-Amino-7-oxononanoate <=> S-Adenosyl-4-methylthio-2-oxobutanoate + 7,8-Diaminononanoate (R03231, EC 2.6.1.62). Catalysed by adenosylmethionine---8-amino-7-oxononanoate aminotransferase: BDI_1914.
4. 7,8-Diaminononanoate => Dethiobiotin. ATP + 7,8-Diaminononanoate + CO2 <=> ADP + Orthophosphate + Dethiobiotin (R03182, EC 6.3.3.3). Catalysed by dethiobiotin synthetase: BDI_1918.
5. Dethiobiotin => Biotin. Dethiobiotin + Sulfur donor + 2 S-Adenosyl-L-methionine + 2 e- + 2 H+ <=> Biotin + 2 L-Methionine + 2 5'-Deoxyadenosine (R01078, EC 2.8.1.6). Catalysed by biotin synthase: BDI_1913.

## Thiamine biosynthesis, archaea, AIR (+ NAD+) => TMP/TPP (module M00896, complete in this genome)
1. Glycine + NAD+ => ADP-5-ethyl-4-methylthiazole-2-carboxylate. NAD+ + Glycine + Hydrogen sulfide <=> Nicotinamide + ADP-5-ethyl-4-methylthiazole-2-carboxylate + 3 H2O (R12026, EC 2.4.2.59). Catalysed by sulfide-dependent adenosine diphosphate thiazole synthase: BDI_1609.
2. ADP-5-ethyl-4-methylthiazole-2-carboxylate => 2-(2-Carboxy-4-methylthiazol-5-yl)ethyl phosphate. Reaction R10711. No gene is listed for this step.
3. New starting compound: Aminoimidazole ribotide => 4-Amino-2-methyl-5-(phosphooxymethyl)pyrimidine. Aminoimidazole ribotide + S-Adenosyl-L-methionine <=> 4-Amino-2-methyl-5-(phosphooxymethyl)pyrimidine + 5'-Deoxyadenosine + L-Methionine + Formate + CO (R03472, EC 4.1.99.17). Catalysed by phosphomethylpyrimidine synthase: BDI_1059.
4. 4-Amino-2-methyl-5-(phosphooxymethyl)pyrimidine => 4-Amino-5-hydroxymethyl-2-methylpyrimidine diphosphate. ATP + 4-Amino-2-methyl-5-(phosphooxymethyl)pyrimidine <=> ADP + 4-Amino-5-hydroxymethyl-2-methylpyrimidine diphosphate (R04509, EC 2.7.4.7). Catalysed by hydroxymethylpyrimidine/phosphomethylpyrimidine kinase: BDI_1062.
5. 4-Amino-5-hydroxymethyl-2-methylpyrimidine diphosphate + 2-(2-Carboxy-4-methylthiazol-5-yl)ethyl phosphate => Thiamin monophosphate. 4-Amino-5-hydroxymethyl-2-methylpyrimidine diphosphate + 2-(2-Carboxy-4-methylthiazol-5-yl)ethyl phosphate <=> Thiamin monophosphate + Diphosphate + CO2 (R10712, EC 2.5.1.3). Catalysed by thiamine-phosphate pyrophosphorylase: BDI_1060, BDI_1061.
6. Thiamin monophosphate => Thiamin diphosphate. ATP + Thiamin monophosphate <=> ADP + Thiamin diphosphate (R00617, EC 2.7.4.16). Catalysed by thiamine-monophosphate kinase: BDI_3941.

## Adenine ribonucleotide biosynthesis, IMP => ADP,ATP (module M00049, complete in this genome)
1. IMP => N6-(1,2-Dicarboxyethyl)-AMP. GTP + IMP + L-Aspartate <=> GDP + Orthophosphate + N6-(1,2-Dicarboxyethyl)-AMP (R01135, EC 6.3.4.4). Catalysed by adenylosuccinate synthase: BDI_3782.
2. N6-(1,2-Dicarboxyethyl)-AMP => AMP. N6-(1,2-Dicarboxyethyl)-AMP <=> Fumarate + AMP (R01083, EC 4.3.2.2). Catalysed by adenylosuccinate lyase: BDI_3725.
3. AMP => ADP. ATP + AMP <=> 2 ADP (R00127, EC 2.7.4.3). Catalysed by adenylate kinase: BDI_1898.
4. ADP => ATP. ATP + NDP <=> ADP + Nucleoside triphosphate (R00331, EC 2.7.4.6). Catalysed by nucleoside-diphosphate kinase: BDI_1575.

## C1-unit interconversion, prokaryotes (module M00140, complete in this genome)
1. Tetrahydrofolate => 5,10-Methylenetetrahydrofolate. 5,10-Methylenetetrahydrofolate + Glycine + H2O <=> Tetrahydrofolate + L-Serine (R00945, EC 2.1.2.1). Catalysed by glycine hydroxymethyltransferase: BDI_1271.
2. 5,10-Methylenetetrahydrofolate <=> 5,10-Methenyltetrahydrofolate. 5,10-Methylenetetrahydrofolate + NADP+ <=> 5,10-Methenyltetrahydrofolate + NADPH (R01220, EC 1.5.1.5). Catalysed by methylenetetrahydrofolate dehydrogenase (NADP+) / methenyltetrahydrofolate cyclohydrolase: BDI_0219.
3. 5,10-Methenyltetrahydrofolate <=> 10-Formyltetrahydrofolate. 5,10-Methenyltetrahydrofolate + H2O <=> 10-Formyltetrahydrofolate + H+ (R01655, EC 3.5.4.9). Catalysed by methylenetetrahydrofolate dehydrogenase (NADP+) / methenyltetrahydrofolate cyclohydrolase: BDI_0219; methenyltetrahydrofolate cyclohydrolase: BDI_3647.
4. 10-Formyltetrahydrofolate => Tetrahydrofolate. Tetrahydrofolate + Formate + ATP <=> ADP + Orthophosphate + 10-Formyltetrahydrofolate (R00943, EC 6.3.4.3). Catalysed by formate--tetrahydrofolate ligase: BDI_1014.

## Lipoic acid biosynthesis, plants and bacteria, octanoyl-ACP => dihydrolipoyl-E2/H (module M00881, complete in this genome)
1. Octanoyl-[acp] => [Lipoyl-carrier protein E2]-N6-octanoyl-L-lysine. Octanoyl-[acp] + Lipoyl-carrier protein E2 <=> [Lipoyl-carrier protein E2]-N6-octanoyl-L-lysine + Acyl-carrier protein (R12427, EC 2.3.1.181). Catalysed by lipoyl(octanoyl) transferase: BDI_0529.
2. [Lipoyl-carrier protein E2]-N6-octanoyl-L-lysine => Enzyme N6-(dihydrolipoyl)lysine. [Lipoyl-carrier protein E2]-N6-octanoyl-L-lysine + [Fe-S] cluster scaffold protein carrying a [4Fe-4S]2+ cluster + 2 S-Adenosyl-L-methionine + 2 Reduced [2Fe-2S] ferredoxin + 8 H+ <=> Enzyme N6-(dihydrolipoyl)lysine + [Fe-S] cluster scaffold protein + 2 Hydrogen sulfide + 4 Fe2+ + 2 L-Methionine + 2 5'-Deoxyadenosine + 2 Oxidized [2Fe-2S] ferredoxin (R12423, EC 2.8.1.8). Catalysed by lipoyl synthase: BDI_2192.
3. From the substrate of step 1: Octanoyl-[acp] => [Glycine cleavage system H]-N6-octanoyl-L-lysine. Octanoyl-[acp] + Glycine cleavage system H <=> [Glycine cleavage system H]-N6-octanoyl-L-lysine + Acyl-carrier protein (R12428, EC 2.3.1.181). Catalysed by lipoyl(octanoyl) transferase: BDI_0529.
4. [Glycine cleavage system H]-N6-octanoyl-L-lysine => Dihydrolipoylprotein. [Glycine cleavage system H]-N6-octanoyl-L-lysine + [Fe-S] cluster scaffold protein carrying a [4Fe-4S]2+ cluster + 2 S-Adenosyl-L-methionine + 2 Reduced [2Fe-2S] ferredoxin + 8 H+ <=> Dihydrolipoylprotein + [Fe-S] cluster scaffold protein + 2 Hydrogen sulfide + 4 Fe2+ + 2 L-Methionine + 2 5'-Deoxyadenosine + 2 Oxidized [2Fe-2S] ferredoxin (R12424, EC 2.8.1.8). Catalysed by lipoyl synthase: BDI_2192.

## Pimeloyl-ACP biosynthesis, BioC-BioH pathway, malonyl-ACP => pimeloyl-ACP (module M00572, partly present)
1. Malonyl-[acyl-carrier protein] => Malonyl-[acp] methyl ester. S-Adenosyl-L-methionine + Malonyl-[acyl-carrier protein] <=> S-Adenosyl-L-homocysteine + Malonyl-[acp] methyl ester (R09543, EC 2.1.1.197). Catalysed by malonyl-CoA O-methyltransferase: BDI_1917.
2. Malonyl-[acp] methyl ester => 3-Ketoglutaryl-[acp] methyl ester. Malonyl-[acp] methyl ester + Malonyl-[acyl-carrier protein] <=> 3-Ketoglutaryl-[acp] methyl ester + CO2 + Acyl-carrier protein (R10115, EC 2.3.1.179). Catalysed by 3-oxoacyl-[acyl-carrier-protein] synthase II: BDI_2827.
3. 3-Ketoglutaryl-[acp] methyl ester => 3-Hydroxyglutaryl-[acp] methyl ester. 3-Ketoglutaryl-[acp] methyl ester + NADPH + H+ <=> 3-Hydroxyglutaryl-[acp] methyl ester + NADP+ (R10116, EC 1.1.1.100). Catalysed by 3-oxoacyl-[acyl-carrier protein] reductase: BDI_0189, BDI_0570, BDI_1496.
4. 3-Hydroxyglutaryl-[acp] methyl ester => Enoylglutaryl-[acp] methyl ester. Reaction R10117. No gene is listed for this step.
5. Enoylglutaryl-[acp] methyl ester => Glutaryl-[acp] methyl ester. Enoylglutaryl-[acp] methyl ester + NADPH + H+ <=> Glutaryl-[acp] methyl ester + NADP+ (R10118, EC 1.3.1.10). Catalysed by enoyl-[acyl-carrier protein] reductase I: BDI_3383.
6. Glutaryl-[acp] methyl ester => 3-Ketopimeloyl-[acp] methyl ester. Glutaryl-[acp] methyl ester + Malonyl-[acyl-carrier protein] <=> 3-Ketopimeloyl-[acp] methyl ester + CO2 + Acyl-carrier protein (R10119, EC 2.3.1.179). Catalysed by 3-oxoacyl-[acyl-carrier-protein] synthase II: BDI_2827.
7. 3-Ketopimeloyl-[acp] methyl ester => 3-Hydroxypimeloyl-[acp] methyl ester. 3-Ketopimeloyl-[acp] methyl ester + NADPH + H+ <=> 3-Hydroxypimeloyl-[acp] methyl ester + NADP+ (R10120, EC 1.1.1.100). Catalysed by 3-oxoacyl-[acyl-carrier protein] reductase: BDI_0189, BDI_0570, BDI_1496.
8. 3-Hydroxypimeloyl-[acp] methyl ester => Enoylpimeloyl-[acp] methyl ester. Reaction R10121. No gene is listed for this step.
9. Enoylpimeloyl-[acp] methyl ester => Pimeloyl-[acyl-carrier protein] methyl ester. Enoylpimeloyl-[acp] methyl ester + NADPH + H+ <=> Pimeloyl-[acyl-carrier protein] methyl ester + NADP+ (R10122, EC 1.3.1.10). Catalysed by enoyl-[acyl-carrier protein] reductase I: BDI_3383.
10. Pimeloyl-[acyl-carrier protein] methyl ester => Pimeloyl-[acyl-carrier protein]. Pimeloyl-[acyl-carrier protein] methyl ester + H2O <=> Pimeloyl-[acyl-carrier protein] + Methanol (R09725, EC 3.1.1.85). Catalysed by pimeloyl-[acyl-carrier protein] methyl ester esterase: BDI_1916.

## Menaquinone biosynthesis, chorismate (+ polyprenyl-PP) => menaquinol (module M00116, partly present)
1. Chorismate <=> Isochorismate. Reaction R01717. No gene is listed for this step.
2. Isochorismate => 2-Succinyl-5-enolpyruvyl-6-hydroxy-3-cyclohexene-1-carboxylate. Isochorismate + 2-Oxoglutarate <=> 2-Succinyl-5-enolpyruvyl-6-hydroxy-3-cyclohexene-1-carboxylate + CO2 (R08165, EC 2.2.1.9). Catalysed by 2-succinyl-5-enolpyruvyl-6-hydroxy-3-cyclohexene-1-carboxylate synthase: BDI_1136.
3. 2-Succinyl-5-enolpyruvyl-6-hydroxy-3-cyclohexene-1-carboxylate => (1R,6R)-6-Hydroxy-2-succinylcyclohexa-2,4-diene-1-carboxylate. Reaction R08166. No gene is listed for this step.
4. (1R,6R)-6-Hydroxy-2-succinylcyclohexa-2,4-diene-1-carboxylate => 2-Succinylbenzoate. 2-Succinylbenzoate + H2O <=> (1R,6R)-6-Hydroxy-2-succinylcyclohexa-2,4-diene-1-carboxylate (R04031, EC 4.2.1.113). Catalysed by o-succinylbenzoate synthase: BDI_1138.
5. 2-Succinylbenzoate => 2-Succinylbenzoyl-CoA. ATP + 2-Succinylbenzoate + CoA <=> AMP + Diphosphate + 2-Succinylbenzoyl-CoA (R04030, EC 6.2.1.26). Catalysed by o-succinylbenzoate---CoA ligase: BDI_1139.
6. 2-Succinylbenzoyl-CoA => 1,4-Dihydroxy-2-naphthoyl-CoA. 2-Succinylbenzoyl-CoA <=> 1,4-Dihydroxy-2-naphthoyl-CoA + H2O (R07263, EC 4.1.3.36). Catalysed by naphthoate synthase: BDI_1137.
7. 1,4-Dihydroxy-2-naphthoyl-CoA => 1,4-Dihydroxy-2-naphthoate. Reaction R07262. No gene is listed for this step.
8. 1,4-Dihydroxy-2-naphthoate + all-trans-Polyprenyl diphosphate => Demethylmenaquinol. all-trans-Polyprenyl diphosphate + 1,4-Dihydroxy-2-naphthoate <=> Demethylmenaquinol + Diphosphate + CO2 (R10757, EC 2.5.1.74). Catalysed by 1,4-dihydroxy-2-naphthoate polyprenyltransferase: BDI_1553.
9. Demethylmenaquinol => Menaquinol. Demethylmenaquinol + S-Adenosyl-L-methionine <=> Menaquinol + S-Adenosyl-L-homocysteine (R09736, EC 2.1.1.163). Catalysed by demethylmenaquinone methyltransferase / 2-methoxy-6-polyprenyl-1,4-benzoquinol methylase: BDI_1988.

## Pyridoxal phosphate biosynthesis, erythrose-4P => pyridoxal-P (module M00124, partly present)
1. D-Erythrose 4-phosphate <=> 4-Phospho-D-erythronate. Reaction R01825. No gene is listed for this step.
2. 4-Phospho-D-erythronate <=> 2-Oxo-3-hydroxy-4-phosphobutanoate. 4-Phospho-D-erythronate + NAD+ <=> 2-Oxo-3-hydroxy-4-phosphobutanoate + NADH + H+ (R04210, EC 1.1.1.290). Catalysed by erythronate-4-phosphate dehydrogenase: BDI_2825.
3. 2-Oxo-3-hydroxy-4-phosphobutanoate <=> O-Phospho-4-hydroxy-L-threonine. O-Phospho-4-hydroxy-L-threonine + 2-Oxoglutarate <=> 2-Oxo-3-hydroxy-4-phosphobutanoate + L-Glutamate (R05085, EC 2.6.1.52). Catalysed by phosphoserine aminotransferase: BDI_0505.
4. O-Phospho-4-hydroxy-L-threonine => 2-Amino-3-oxo-4-phosphonooxybutyrate. Reaction R05681. No gene is listed for this step.
5. 2-Amino-3-oxo-4-phosphonooxybutyrate => 3-Amino-2-oxopropyl phosphate. Reaction R07406. No gene is listed for this step.
6. 3-Amino-2-oxopropyl phosphate => Pyridoxine phosphate. 3-Amino-2-oxopropyl phosphate + 1-Deoxy-D-xylulose 5-phosphate <=> Pyridoxine phosphate + Orthophosphate + 2 H2O (R05838, EC 2.6.99.2). Catalysed by pyridoxine 5-phosphate synthase: BDI_1545.
7. Pyridoxine phosphate => Pyridoxal phosphate. Pyridoxine phosphate + Oxygen <=> Hydrogen peroxide + Pyridoxal phosphate (R00278, EC 1.4.3.5). Catalysed by pyridoxamine 5'-phosphate oxidase: BDI_2095.

## Further reactions
- Sirohydrochlorin => Cobalt-sirohydrochlorin. Sirohydrochlorin + Cobalt ion <=> Cobalt-sirohydrochlorin + 2 H+ (R05807, EC 4.99.1.3). Catalysed by sirohydrochlorin cobaltochelatase: BDI_1070, BDI_3409, BDI_3410.
- Cobalt-sirohydrochlorin => Cobalt-factor III. Cobalt-sirohydrochlorin + S-Adenosyl-L-methionine <=> Cobalt-factor III + S-Adenosyl-L-homocysteine (R05808, EC 2.1.1.151). Catalysed by precorrin-2/cobalt-factor-2 C20-methyltransferase: BDI_1016.
- Cobalt-precorrin 5B => Cobalt-precorrin 6. Cobalt-precorrin 5B + S-Adenosyl-L-methionine <=> Cobalt-precorrin 6 + S-Adenosyl-L-homocysteine (R07773, EC 2.1.1.195). Catalysed by cobalt-precorrin-5B (C1)-methyltransferase: BDI_1064.
- Cobalt-dihydro-precorrin 6 => Cobalt-precorrin 7. Cobalt-dihydro-precorrin 6 + S-Adenosyl-L-methionine <=> Cobalt-precorrin 7 + S-Adenosyl-L-homocysteine + CO2 (R07774, EC 2.1.1.196). Catalysed by precorrin-6B C5,15-methyltransferase / cobalt-precorrin-6B C5,C15-methyltransferase: BDI_1066.
- Cobalt-precorrin 7 => Cobalt-precorrin 8. Cobalt-precorrin 7 + S-Adenosyl-L-methionine <=> Cobalt-precorrin 8 + S-Adenosyl-L-homocysteine (R07775, EC 2.1.1.289). Catalysed by precorrin-6B C5,15-methyltransferase / cobalt-precorrin-6B C5,C15-methyltransferase: BDI_1066.
- Cobyrinate => Cob(II)yrinate a,c diamide. Cobyrinate + 2 L-Glutamine + 2 ATP + 2 H2O <=> Cob(II)yrinate a,c diamide + 2 L-Glutamate + 2 ADP + 2 Orthophosphate (R05815, EC 6.3.5.11). Catalysed by cobyrinic acid a,c-diamide synthase: BDI_0814.
- Precorrin 2 => Precorrin 3A. S-Adenosyl-L-methionine + Precorrin 2 <=> S-Adenosyl-L-homocysteine + Precorrin 3A + H+ (R03948, EC 2.1.1.130). Catalysed by precorrin-2/cobalt-factor-2 C20-methyltransferase: BDI_1016.
- Precorrin 6Y => Precorrin 8X. 2 S-Adenosyl-L-methionine + Precorrin 6Y <=> 2 S-Adenosyl-L-homocysteine + Precorrin 8X + CO2 (R05149, EC 2.1.1.132). Catalysed by precorrin-6B C5,15-methyltransferase / cobalt-precorrin-6B C5,C15-methyltransferase: BDI_1066.
- Hydrogenobyrinate => Hydrogenobyrinate a,c diamide. Hydrogenobyrinate + 2 L-Glutamine + 2 ATP + 2 H2O <=> Hydrogenobyrinate a,c diamide + 2 Orthophosphate + 2 L-Glutamate + 2 ADP (R05224, EC 6.3.5.9). Catalysed by cobyrinic acid a,c-diamide synthase: BDI_0814.
- L-Glutamate => L-Glutamyl-tRNA(Glu). tRNA(Glu) + L-Glutamate + ATP <=> L-Glutamyl-tRNA(Glu) + Diphosphate + AMP (R05578, EC 6.1.1.17). Catalysed by glutamyl-tRNA synthetase: BDI_2289.
- Hydroxymethylbilane => Uroporphyrinogen III. Hydroxymethylbilane <=> Uroporphyrinogen III + H2O (R03165, EC 4.2.1.75). Catalysed by uroporphyrinogen-III synthase: BDI_3054.
- 2-Methoxy-6-all-trans-polyprenyl-1,4-benzoquinol => 5-Methoxy-2-methyl-3-(all-trans-polyprenyl)benzene-1,4-diol. S-Adenosyl-L-methionine + 2-Methoxy-6-all-trans-polyprenyl-1,4-benzoquinol <=> S-Adenosyl-L-homocysteine + 5-Methoxy-2-methyl-3-(all-trans-polyprenyl)benzene-1,4-diol (R09737, EC 2.1.1.201). Catalysed by demethylmenaquinone methyltransferase / 2-methoxy-6-polyprenyl-1,4-benzoquinol methylase: BDI_1988.
- D-Fructose 6-phosphate => D-Mannose 6-phosphate. D-Mannose 6-phosphate <=> D-Fructose 6-phosphate (R00772, EC 5.3.1.8). Catalysed by mannose-6-phosphate isomerase: BDI_1725.
- UDP-glucose => UDP-glucuronate. UDP-glucose + H2O + 2 NAD+ <=> UDP-glucuronate + 2 NADH + 2 H+ (R00286, EC 1.1.1.22). Catalysed by UDPglucose 6-dehydrogenase: BDI_0441, BDI_1463, BDI_2215, BDI_3238, BDI_3822.
- L-Gulonate => L-Gulono-1,4-lactone. L-Gulono-1,4-lactone + H2O <=> L-Gulonate (R02933, EC 3.1.1.17). Catalysed by gluconolactonase: BDI_2661.
- Thiamin monophosphate => Thiamine. Thiamin monophosphate + H2O <=> Thiamine + Orthophosphate (R02135, EC 3.1.3.1). Catalysed by alkaline phosphatase: BDI_0912, BDI_3180.
- Thiamine => Thiamin diphosphate. ATP + Thiamine <=> AMP + Thiamin diphosphate (R00619, EC 2.7.6.2). Catalysed by thiamine pyrophosphokinase: BDI_3529.
- 8-Amino-7-(carboxyamino)nonanoate => Dethiobiotin. 8-Amino-7-(carboxyamino)nonanoate + ATP <=> Dethiobiotin + ADP + Orthophosphate (R12934, EC 6.3.3.3). Catalysed by dethiobiotin synthetase: BDI_1918.
- 12,18-Didecarboxysiroheme <=> Fe-coproporphyrin III (R12001). Catalysed by Fe-coproporphyrin III synthase: BDI_3207.
- Chorismate => 4-Amino-4-deoxychorismate. Chorismate + L-Glutamine <=> 4-Amino-4-deoxychorismate + L-Glutamate (R01716, EC 2.6.1.85). Catalysed by para-aminobenzoate synthetase component I: BDI_1174.
- 4-Amino-4-deoxychorismate => 4-Aminobenzoate. 4-Amino-4-deoxychorismate <=> 4-Aminobenzoate + Pyruvate (R05553, EC 4.1.3.38). Catalysed by 4-amino-4-deoxychorismate lyase: BDI_1173.
- GTP => 7,8-Dihydroneopterin 3'-triphosphate. GTP + H2O <=> 7,8-Dihydroneopterin 3'-triphosphate + Formate (R00424, EC 3.5.4.16). Catalysed by GTP cyclohydrolase IA: BDI_2693.
- 7,8-Dihydroneopterin 3'-triphosphate => 6-Pyruvoyltetrahydropterin. 7,8-Dihydroneopterin 3'-triphosphate <=> 6-Pyruvoyltetrahydropterin + Triphosphate (R04286, EC 4.2.3.12). Catalysed by 6-pyruvoyltetrahydropterin/6-carboxytetrahydropterin synthase: BDI_1299.
- 4-Methyl-5-(2-phosphooxyethyl)thiazole + 4-Amino-5-hydroxymethyl-2-methylpyrimidine diphosphate => Thiamin monophosphate. 4-Amino-5-hydroxymethyl-2-methylpyrimidine diphosphate + 4-Methyl-5-(2-phosphooxyethyl)thiazole <=> Diphosphate + Thiamin monophosphate (R03223, EC 2.5.1.3). Catalysed by thiamine-phosphate pyrophosphorylase: BDI_1060, BDI_1061.
- NAD+ => NADP+. ATP + NAD+ <=> ADP + NADP+ (R00104, EC 2.7.1.23). Catalysed by NAD+ kinase: BDI_1543.
- Dihydrofolate <=> Folate. Dihydrofolate + NAD+ <=> Folate + NADH + H+ (R02235, EC 1.5.1.3). Catalysed by dihydrofolate reductase: BDI_3748.
- Folate => Tetrahydrofolate. Tetrahydrofolate + 2 NAD+ <=> Folate + 2 NADH + 2 H+ (R00937, EC 1.5.1.3). Catalysed by dihydrofolate reductase: BDI_3748.
- Tetrahydrofolate <=> THF-L-glutamate. ATP + Tetrahydrofolate + L-Glutamate <=> ADP + Orthophosphate + THF-L-glutamate (R00942, EC 6.3.2.17). Catalysed by dihydrofolate synthase / folylpolyglutamate synthase: BDI_0761.
- Folate => Tetrahydrofolate. Tetrahydrofolate + 2 NADP+ <=> Folate + 2 NADPH + 2 H+ (R00940, EC 1.5.1.3). Catalysed by dihydrofolate reductase: BDI_3748.
- Dihydrofolate <=> Folate. Dihydrofolate + NADP+ <=> Folate + NADPH + H+ (R02236, EC 1.5.1.3). Catalysed by dihydrofolate reductase: BDI_3748.
- 4-Amino-5-hydroxymethyl-2-methylpyrimidine => 4-Amino-2-methyl-5-(phosphooxymethyl)pyrimidine. ATP + 4-Amino-5-hydroxymethyl-2-methylpyrimidine <=> ADP + 4-Amino-2-methyl-5-(phosphooxymethyl)pyrimidine (R03471, EC 2.7.1.49). Catalysed by hydroxymethylpyrimidine/phosphomethylpyrimidine kinase: BDI_1062.
- Enzyme N6-(dihydrolipoyl)lysine <=> Enzyme N6-(lipoyl)lysine. Enzyme N6-(dihydrolipoyl)lysine + NAD+ <=> Enzyme N6-(lipoyl)lysine + NADH + H+ (R07618, EC 1.8.1.4). Catalysed by dihydrolipoyl dehydrogenase: BDI_0690, BDI_3052.
- Pyridoxal <=> Pyridoxal phosphate. ATP + Pyridoxal <=> ADP + Pyridoxal phosphate (R00174, EC 2.7.1.35). Catalysed by pyridoxine kinase: BDI_1722.
- L-Methionine => S-Adenosyl-L-methionine. Orthophosphate + Diphosphate + S-Adenosyl-L-methionine <=> ATP + L-Methionine + H2O (R00177, EC 2.5.1.6). Catalysed by S-adenosylmethionine synthetase: BDI_2403.
- Cob(I)alamin => Cobamide coenzyme. ATP + Cob(I)alamin <=> Triphosphate + Cobamide coenzyme (R01492, EC 2.5.1.17). Catalysed by cob(I)alamin adenosyltransferase: BDI_1239, BDI_3327.
- Pyridoxine <=> Pyridoxine phosphate. ATP + Pyridoxine <=> ADP + Pyridoxine phosphate (R01909, EC 2.7.1.35). Catalysed by pyridoxine kinase: BDI_1722.
- Octanoic acid => [Lipoyl-carrier protein E2]-N6-octanoyl-L-lysine. ATP + Octanoic acid + Lipoyl-carrier protein E2 <=> [Lipoyl-carrier protein E2]-N6-octanoyl-L-lysine + AMP + Diphosphate (R12429, EC 6.3.1.20). Catalysed by lipoate---protein ligase: BDI_0689.
- 7,8-Dihydrobiopterin => Tetrahydrobiopterin. Tetrahydrobiopterin + NADP+ <=> 7,8-Dihydrobiopterin + NADPH + H+ (R11765, EC 1.5.1.3). Catalysed by dihydrofolate reductase: BDI_3748.
- THF-polyglutamate <=> THF-polyglutamate. ATP + THF-polyglutamate(n) + L-Glutamate <=> ADP + Orthophosphate + THF-polyglutamate(n+1) (R04241, EC 6.3.2.17). Catalysed by dihydrofolate synthase / folylpolyglutamate synthase: BDI_0761.

## Modules complete in this genome
- Riboflavin biosynthesis, plants and bacteria, GTP => riboflavin/FMN/FAD (M00125)
- Tetrahydrofolate biosynthesis, GTP => THF (M00126)
- Adenine ribonucleotide biosynthesis, IMP => ADP,ATP (M00049)
- De novo pyrimidine biosynthesis, glutamine (+ PRPP) => UMP (M00051)
- Pyrimidine ribonucleotide biosynthesis, UMP => UDP/UTP,CDP/CTP (M00052)
- C1-unit interconversion, prokaryotes (M00140)
- NAD biosynthesis, aspartate => quinolinate => NAD (M00115)
- Pantothenate biosynthesis, valine/L-aspartate => pantothenate (M00119)
- Coenzyme A biosynthesis, pantothenate => CoA (M00120)
- Cobalamin biosynthesis, cobyrinate a,c-diamide => cobalamin (M00122)
- Biotin biosynthesis, pimeloyl-ACP/CoA => biotin (M00123)
- Lipoic acid biosynthesis, plants and bacteria, octanoyl-ACP => dihydrolipoyl-E2/H (M00881)
- Thiamine biosynthesis, archaea, AIR (+ NAD+) => TMP/TPP (M00896)
